One subsystem of AUG15_reduced_model_CF_ZeLa_P4_Bio144 (LewisLabUCSD/iCHO3K), a genome-scale metabolic model of an organism or community that the file does not name: 1194 reactions and 119 genes (part 3 of 7).

- h2o + 9e-octadecenoic acid -> H+ + CoA + elaidic acid in the cytosol. Palmitoyl Coenzyme A Hydrolase, encoded by LOC100753222 or LOC100753824 or Acot7 or Baat or LOC100756541 or Them5 or Them4 or LOC100772859 or LOC100773433 or LOC118238884.
- l-carnitine + 9e-octadecenoic acid <-> CoA + elaidic carnitine in the cytosol. Carnitine O-Palmitoyltransferase, encoded by Cpt1a or Cpt1c or Cpt1b.
- elaidic carnitine [cytosol] -> elaidic carnitine [mitochondrion]. transport into the mitochondria (carnitine), encoded by Slc25a20.
- CoA + elaidic carnitine -> l-carnitine + trans-octadec-2-enoyl-coa in the mitochondrion. carnitine fatty-acyl transferase (elaidic carnitine), encoded by Cpt2.
- h2o + CoA + NAD+ + FAD + trans-octadec-2-enoyl-coa -> acetyl-coa + H+ + NADH + FADH2 + 7e-hexadecenoyl coenzyme a in the mitochondrion. Beta oxidation fatty acid, encoded by (Acadl or Acadvl) and Hadha and Hadhb.
- h2o + CoA + NAD+ + FAD + 7e-hexadecenoyl coenzyme a -> acetyl-coa + H+ + NADH + FADH2 + (5E)-tetradecenoyl-CoA in the mitochondrion. Beta oxidation fatty acid, encoded by (Acadvl or Acadl) and Hadha and Hadhb.
- h2o + CoA + NAD+ + FAD + (5E)-tetradecenoyl-CoA -> acetyl-coa + H+ + NADH + FADH2 + (3e)c12:1 fatty acyl-coa, derived from c18:1 in the mitochondrion. Beta oxidation fatty acid, encoded by Acadl and Hadha and Hadhb.
- h2o + CoA + NAD+ + (3e)c12:1 fatty acyl-coa, derived from c18:1 -> acetyl-coa + H+ + NADH + decanoyl-coa (n-c10:0coa) in the mitochondrion. Beta oxidation fatty acid, encoded by (Eci1 or LOC100773350 or Eci2) and Hadha and Hadhb.
- H+ + NADPH + 3-oxooctadecanoyl-coa(4-) <-> NADP+ + 3-hydroxyoctadecanoyl-coa(4-) in the cytosol. RE0581 (EC 1.1.1.211, 1.1.1.330), no gene assigned.
- FAD + stearoyl-coa (n-c18:0coa) -> FADH2 + trans-octadec-2-enoyl-coa in the mitochondrion. acyl-CoA dehydrogenase (n-C18:0), encoded by Acadm or Acadl or Acadvl or Acad9.
- h2o + stearoyl-coa (n-c18:0coa) -> CoA + H+ + octadecanoate (n-c18:0) in the mitochondrion. mitochondrial acyl-CoA thioesterase (C18:0) (EC 3.1.2.2), encoded by Acot7 or Acot12 or Acot9 or Acot13.
- H+ + o2 + NADPH + stearoyl-coa (n-c18:0coa) -> 2 h2o + NADP+ + (7Z)-octadecenoyl-CoA in the cytosol. Stearoyl Coenzyme A 9-Desaturase, encoded by LOC100750890 or Scd5.
- h2o + (7Z)-octadecenoyl-CoA -> H+ + CoA + 7z-octadecenoic acid in the cytosol. Palmitoyl Coenzyme A Hydrolase, encoded by LOC100753222 or LOC100753824 or Acot7 or Baat or LOC100756541 or Them5 or Them4 or LOC100772859 or LOC100773433 or LOC118238884.
- atp c10h12n5o13p3 + CoA + 7z-octadecenoic acid <-> amp c10h12n5o7p + diphosphate + 13z-octadecenoyl coenzyme a in the cytosol. Long-Chain-Fatty-Acid Coenzyme A Ligase, encoded by Acsl4 or Acsbg1 or Acsl3 or Acsbg2 or Slc27a2 or Acsl1 or Acsl6 or Acsl5.
- atp c10h12n5o13p3 + CoA + 13z-octadecenoic acid <-> amp c10h12n5o7p + diphosphate + 13z-octadecenoyl coenzyme a in the cytosol. Long-Chain-Fatty-Acid Coenzyme A Ligase, encoded by Acsl4 or Acsbg1 or Acsl3 or Acsbg2 or Slc27a2 or Acsl1 or Acsl6 or Acsl5.
- h2o + 13z-octadecenoyl coenzyme a -> H+ + CoA + 13z-octadecenoic acid in the cytosol. Palmitoyl Coenzyme A Hydrolase, encoded by LOC100753222 or LOC100753824 or Acot7 or Baat or LOC100756541 or Them5 or Them4 or LOC100772859 or LOC100773433 or LOC118238884.
- l-carnitine + 13z-octadecenoyl coenzyme a <-> CoA + octadecenoyl carnitine in the cytosol. Carnitine O-Palmitoyltransferase, encoded by Cpt1a or Cpt1c or Cpt1b.
- octadecenoyl carnitine [cytosol] -> octadecenoyl carnitine [mitochondrion]. C181 transport into the mitochondria, encoded by Slc25a20.
- CoA + octadecenoyl carnitine -> l-carnitine + octadecenoyl-coa (n-c18:1coa) in the mitochondrion. transport of Octadecenoyl-CoA into mitochondrial matrix, encoded by Cpt2.
- h2o + CoA + NAD+ + FAD + octadecenoyl-coa (n-c18:1coa) -> acetyl-coa + H+ + NADH + FADH2 + 7z-hexadecenoyl coenzyme a in the mitochondrion. Beta oxidation fatty acid, encoded by (Acadl or Acadvl) and Hadha and Hadhb.
- h2o + CoA + NAD+ + FAD + 7z-hexadecenoyl coenzyme a -> acetyl-coa + H+ + NADH + FADH2 + (5Z)-tetradecenoyl-CoA(4-) in the mitochondrion. Beta oxidation fatty acid, encoded by (Acadvl or Acadl) and Hadha and Hadhb.
- FAD + (5Z)-tetradecenoyl-CoA(4-) -> FADH2 + trans,cis-myristo-2,5-dienoyl coenzyme a in the mitochondrion. acyl-CoA dehydrogenase (n-5,C14:1), encoded by Acadm or Acadl or Acadvl or Acad9.
- h2o + trans,cis-myristo-2,5-dienoyl coenzyme a <-> (3S,5Z)-3-hydroxytetradec-5-enoyl-CoA(4-) in the mitochondrion. 3-hydroxyacyl-CoA dehydratase (n-5,C14:1), encoded by Hadha.
- NAD+ + (3S,5Z)-3-hydroxytetradec-5-enoyl-CoA(4-) -> H+ + NADH + 3-oxomyrist-5-enoyl coenzyme a in the mitochondrion. 3-hydroxyacyl-CoA dehydrogenase (n-5,C14:1), encoded by Hadha.
- CoA + 3-oxomyrist-5-enoyl coenzyme a -> acetyl-coa + 3Z-dodecenoyl-CoA in the mitochondrion. acetyl-CoA C-acyltransferase (n-5,C14:1), encoded by Acaa2 or Hadhb.
- FAD + 7z-hexadecenoyl coenzyme a -> FADH2 + trans,cis-hexadeca-2,7-dienoyl coenzyme a in the mitochondrion. acyl-CoA dehydrogenase (n-7,C16:1), encoded by Acadl or Acadvl or Acad9.
- h2o + trans,cis-hexadeca-2,7-dienoyl coenzyme a <-> (s)-3-hydroxy-7-hexadecenoyl coenzyme a in the mitochondrion. 3-hydroxyacyl-CoA dehydratase (n-7,C16:1), encoded by Hadha.
- NAD+ + (s)-3-hydroxy-7-hexadecenoyl coenzyme a -> H+ + NADH + (7Z)-3-oxohexadecenoyl-CoA(4-) in the mitochondrion. 3-hydroxyacyl-CoA dehydrogenase (n-7,C16:1), encoded by Hadha.
- CoA + (7Z)-3-oxohexadecenoyl-CoA(4-) -> acetyl-coa + (5Z)-tetradecenoyl-CoA(4-) in the mitochondrion. acetyl-CoA C-acyltransferase (n-7,C16:1), encoded by Acaa2 or Hadhb.
- FAD + octadecenoyl-coa (n-c18:1coa) -> FADH2 + (2E,9Z)-octadecadienoyl-CoA(4-) in the mitochondrion. Long-Chain-Acyl Coenzyme A Dehydrogenase, encoded by Acadl or Acad9.
- h2o + (2E,9Z)-octadecadienoyl-CoA(4-) -> (s)-3-hydroxy-11-cis-octadecenoyl coenzyme a in the mitochondrion. Enoyl Coenzyme A Hydratase, encoded by Hadha or Echs1.
- NAD+ + (s)-3-hydroxy-11-cis-octadecenoyl coenzyme a -> H+ + NADH + (11Z)-3-oxooctadecenoyl-CoA in the mitochondrion. 3-Hydroxyacyl Coenzyme A Dehydrogenase, encoded by Hsd17b10 or Hadha or Hadh.
- CoA + (11Z)-3-oxooctadecenoyl-CoA -> acetyl-coa + hexadec-2-enoyl-CoA in the mitochondrion. Acetyl Coenzyme A C-Acyltransferase, encoded by Hadha or Hadhb or Acaa2.
- FAD + hexadec-2-enoyl-CoA <-> FADH2 + trans,cis-hexadeca-2,9-dienoyl coenzyme a in the mitochondrion. acyl-CoA dehydrogenase (n-9,C16:1), encoded by Acadm or Acadl or Acadvl or Acad9.
- h2o + trans,cis-hexadeca-2,9-dienoyl coenzyme a <-> (S)-3-hydroxy-(9Z)-hexadecenoyl-CoA in the mitochondrion. 3-hydroxyacyl-CoA dehydratase (n-9,C16:1), encoded by Echs1 or Hadha or Ehhadh.
- NAD+ + (S)-3-hydroxy-(9Z)-hexadecenoyl-CoA <-> H+ + NADH + 3-ketopalmitoleoyl-CoA in the mitochondrion. 3-hydroxyacyl-CoA dehydrogenase (n-9,C16:1), encoded by Hadha or Ehhadh or Hadh or Hsd17b10 or Hadhb.
- h2o + hexadec-2-enoyl-CoA -> CoA + H+ + hexadecenoate (n-c16:1) in the mitochondrion. mitochondrial acyl-CoA thioesterase (C16:1), encoded by Acot7 or Acot9 or Acot13 or Them4 or Them5 or Acot11.
- CoA + atp c10h12n5o13p3 + hexadecenoate (n-c16:1) -> amp c10h12n5o7p + diphosphate + hexadec-2-enoyl-CoA in the mitochondrion. Long-Chain-Fatty-Acid- Coenzyme A Ligase, encoded by Acsl3.
- h2o + CoA + NAD+ + hexadec-2-enoyl-CoA -> acetyl-coa + H+ + NADH + tetradecanoyl-coa (n-c14:0coa) in the mitochondrion. Beta oxidation fatty acid, encoded by Hadha and Hadhb.
- h2o + (2E,9Z)-octadecadienoyl-CoA(4-) <-> (S)-3-hyroxy-(9Z)-octadecenoyl-CoA in the mitochondrion. 3-hydroxyacyl-CoA dehydratase (n-c18:1(n-7)), encoded by Hadha or Echs1 or Ehhadh.
- NAD+ + (S)-3-hyroxy-(9Z)-octadecenoyl-CoA -> H+ + NADH + 3-oxo-(9Z)-octadecenoyl-CoA in the mitochondrion. 3-hydroxyacyl-CoA dehydrogenase (n-c18:1(n-7)), encoded by Hadha or Ehhadh or Hadh or Hsd17b10 or Hadhb.
- CoA + 3-oxo-(9Z)-octadecenoyl-CoA -> acetyl-coa + 7z-hexadecenoyl coenzyme a in the mitochondrion. acetyl-CoA C-acyltransferase (n-9,C18:1), encoded by Acaa2 or Hadhb.
- CoA + 3-oxo-(9Z)-octadecenoyl-CoA -> acetyl-coa + hexadec-2-enoyl-CoA in the mitochondrion. acetyl-CoA C-acyltransferase (n-c18:1(n-7)), encoded by Acaa2 or Hadhb or Scp2.
- H+ + malonyl coa c24h33n7o19p3s + (7Z)-octadecenoyl-CoA -> co2 + CoA + (9Z)-3-oxoicosenoyl-CoA(4-) in the cytosol. Very-Long-Chain 3-Oxoacyl Coenzyme A Synthase, encoded by Elovl5 or Elovl1 or Elovl4 or Elovl3 or Elovl7 or LOC100763438 or Elovl2.
- H+ + NADPH + (9Z)-3-oxoicosenoyl-CoA(4-) -> NADP+ + 3(s)-hydroxy-9-cis-eicosenoyl coenzyme a in the cytosol. Very-Long-Chain 3-Oxoacyl Coenzyme A Reductase, encoded by Hsd17b12.
- 3(s)-hydroxy-9-cis-eicosenoyl coenzyme a -> h2o + trans,cis-2,9-eicosadienoyl coenzyme a in the cytosol. Very-Long-Chain (3R)-3-Hydroxyacyl Coenzyme A Dehydratase, encoded by Hacd3 or Higd2a or Hacd1 or Hacd4 or Hacd2.
- H+ + NADPH + trans,cis-2,9-eicosadienoyl coenzyme a -> NADP+ + 9z-eicosenoyl coenzyme a in the cytosol. Very-Long-Chain Enoyl Coenzyme A Reductase, encoded by Tecr or Tecrl.
- atp c10h12n5o13p3 + CoA + 9z-eicosenoic acid <-> amp c10h12n5o7p + diphosphate + 9z-eicosenoyl coenzyme a in the cytosol. Long-Chain-Fatty-Acid Coenzyme A Ligase, encoded by Acsl4 or Acsbg1 or Acsl3 or Acsbg2 or Slc27a2 or Acsl1 or Acsl6 or Acsl5.
- h2o + 9z-eicosenoyl coenzyme a -> H+ + CoA + 9z-eicosenoic acid in the cytosol. Palmitoyl Coenzyme A Hydrolase, encoded by LOC100753222 or LOC100753824 or Acot7 or Baat or LOC100756541 or Them5 or Them4 or LOC100772859 or LOC100773433 or LOC118238884.
- H+ + malonyl coa c24h33n7o19p3s + 9z-eicosenoyl coenzyme a -> co2 + CoA + 3-oxo-11cis-docosenoyl coenzyme a in the cytosol. Very-Long-Chain 3-Oxoacyl Coenzyme A Synthase, encoded by Elovl5 or Elovl1 or Elovl4 or Elovl3 or Elovl7 or LOC100763438 or Elovl2.
- H+ + NADPH + 3-oxo-11cis-docosenoyl coenzyme a -> NADP+ + 3(s)-hydroxy-11cis-docosenoyl coenzyme a in the cytosol. Very-Long-Chain 3-Oxoacyl Coenzyme A Reductase, encoded by Hsd17b12.
- 3(s)-hydroxy-11cis-docosenoyl coenzyme a -> h2o + trans,cis-2,11-docosadienoyl coenzyme a in the cytosol. Very-Long-Chain (3R)-3-Hydroxyacyl Coenzyme A Dehydratase, encoded by Hacd3 or Higd2a or Hacd1 or Hacd4 or Hacd2.
- H+ + NADPH + trans,cis-2,11-docosadienoyl coenzyme a -> NADP+ + 11z-docosenoyl coenzyme a in the cytosol. Very-Long-Chain Enoyl Coenzyme A Reductase, encoded by Tecr or Tecrl.
- atp c10h12n5o13p3 + CoA + 11z-docosenoic acid <-> amp c10h12n5o7p + diphosphate + 11z-docosenoyl coenzyme a in the cytosol. Long-Chain-Fatty-Acid Coenzyme A Ligase, encoded by Acsl4 or Acsbg1 or Acsl3 or Acsbg2 or Slc27a2 or Acsl1 or Acsl6 or Acsl5.
- h2o + 11z-docosenoyl coenzyme a -> H+ + CoA + 11z-docosenoic acid in the cytosol. Palmitoyl Coenzyme A Hydrolase, encoded by LOC100753222 or LOC100753824 or Acot7 or Baat or LOC100756541 or Them5 or Them4 or LOC100772859 or LOC100773433 or LOC118238884.
- l-carnitine + 11z-docosenoyl coenzyme a <-> CoA + docosenoylcarnitine(11) in the cytosol. Carnitine O-Palmitoyltransferase, encoded by Cpt1a or Cpt1c or Cpt1b.
- l-carnitine + 9z-eicosenoyl coenzyme a <-> CoA + eicosenoylcarnitine(11) in the cytosol. Carnitine O-Palmitoyltransferase, encoded by Cpt1a or Cpt1c or Cpt1b.
- l-carnitine + (7Z)-octadecenoyl-CoA <-> CoA + octadecenoylcarnitine(11) in the cytosol. Carnitine O-Palmitoyltransferase, encoded by Cpt1a or Cpt1c or Cpt1b.
- h2o + stearoyl-coa (n-c18:0coa) -> H+ + CoA + octadecanoate (n-c18:0) in the cytosol. acyl-CoA thioesterase (C18:0), encoded by Acot7 or Acot11 or Acot13 or LOC100773433.
- atp c10h12n5o13p3 + CoA + octadecanoate (n-c18:0) -> amp c10h12n5o7p + diphosphate + stearoyl-coa (n-c18:0coa) in the cytosol. C180 fatty acid activation, encoded by Acsl1 or Acsl3 or Acsbg1 or Acsl4 or Acsl6 or LOC100772169 or Acsbg2 or Acsl5 or LOC100773414 or Slc27a3.
- H+ + stearoyl-coa (n-c18:0coa) + malonyl coa c24h33n7o19p3s -> co2 + CoA + 3-oxoicosanoyl-coa(4-) in the cytosol. RE0565 (EC 2.3.1.199), encoded by Elovl4 or LOC100763438 or Elovl5 or Elovl2.
- H+ + NADPH + 3-oxoicosanoyl-coa(4-) <-> NADP+ + 3-hydroxyeicosanoyl-coa (4-) in the cytosol. RE0566, no gene assigned.
- 3-hydroxyeicosanoyl-coa (4-) <-> h2o + trans-2-icosenoyl-CoA(4-) in the cytosol. RE0567, no gene assigned.
- H+ + NADPH + trans-2-icosenoyl-CoA(4-) <-> NADP+ + arachidyl coenzyme a in the cytosol. RE0568, encoded by Rpl14.
- arachidyl coenzyme a + l-carnitine <-> CoA + arachidyl carnitine in the cytosol. carnitine transferase, encoded by Cpt1c or Cpt1b or Cpt1a.
- arachidyl carnitine [cytosol] -> arachidyl carnitine [mitochondrion]. transport into the mitochondria (carnitine), encoded by Slc25a20.
- CoA + arachidyl carnitine -> l-carnitine + arachidyl coenzyme a in the mitochondrion. carnitine transferase, encoded by Cpt2.
- h2o + CoA + NAD+ + FAD + arachidyl coenzyme a -> acetyl-coa + H+ + NADH + FADH2 + stearoyl-coa (n-c18:0coa) in the mitochondrion. Beta oxidation of long chain fatty acid, encoded by Acadm or Acadl or (Acadvl and Hadha and Hadhb and Decr1 and Eci1) or LOC100773350 or Eci2.
- FAD + arachidyl coenzyme a -> FADH2 + trans-2-icosenoyl-CoA(4-) in the mitochondrion. acyl-CoA dehydrogenase (n-C20:0), encoded by Acadm or Acadl or Acadvl or Acad9.
- h2o + trans-2-icosenoyl-CoA(4-) <-> 3-hydroxyeicosanoyl-coa (4-) in the mitochondrion. 3-hydroxyacyl-CoA dehydratase (n-C20:0), encoded by Hadha.
- NAD+ + 3-hydroxyeicosanoyl-coa (4-) -> H+ + NADH + 3-oxoicosanoyl-coa(4-) in the mitochondrion. 3-hydroxyacyl-CoA dehydrogenase (n-C20:0), encoded by Hadha or Hadh.
- CoA + 3-oxoicosanoyl-coa(4-) -> acetyl-coa + stearoyl-coa (n-c18:0coa) in the mitochondrion. acetyl-CoA C-acyltransferase (n-C20:0), encoded by Acaa2 or Hadhb.
- h2o + arachidyl coenzyme a <-> CoA + H+ + arachidate in the mitochondrion. RE0577, encoded by LOC100772859 or Acot7.
- h2o + arachidyl coenzyme a -> H+ + CoA + arachidic acid in the cytosol. acyl-CoA thioesterase (C20:0), encoded by Acot7 or Acot13 or LOC100773433.
- atp c10h12n5o13p3 + CoA + arachidic acid -> amp c10h12n5o7p + diphosphate + arachidyl coenzyme a in the cytosol. fatty-acid--CoA ligase, encoded by Acsl1 or Acsl3 or Acsl4 or Acsl5 or Acsl6 or Acsbg2 or LOC100773414.
- H+ + palmitoyl-coa (n-c16:0coa) + malonyl coa c24h33n7o19p3s -> co2 + CoA + 3-oxooctadecanoyl-coa(4-) in the cytosol. Very-Long-Chain 3-Oxoacyl Coenzyme A Synthase, encoded by LOC100763438 or Elovl1 or Elovl7.
- H+ + o2 + NADPH + palmitoyl-coa (n-c16:0coa) <-> 2 h2o + NADP+ + hexadec-2-enoyl-CoA in the cytosol. BiGGRxn48, encoded by LOC100751184 or Scd5.
- l-carnitine + hexadec-2-enoyl-CoA <-> CoA + Hexadecenoyl carnitine in the cytosol. Palmitoyl-CoA:L-carnitine O-palmitoyltransferase Fatty acid metabolism EC:2.3.1.21, encoded by Cpt1c or Cpt1b or Cpt1a.
- Hexadecenoyl carnitine [cytosol] -> Hexadecenoyl carnitine [mitochondrion]. C161 transport into the mitochondria, encoded by Slc25a20.
- CoA + Hexadecenoyl carnitine -> l-carnitine + hexadec-2-enoyl-CoA in the mitochondrion. transport of Hexadecenoyl-CoA into mitochondrial matrix, encoded by Cpt2.
- atp c10h12n5o13p3 + CoA + hexadecenoate (n-c16:1) <-> amp c10h12n5o7p + diphosphate + hexadec-2-enoyl-CoA in the cytosol. fatty-acid--CoA ligase (hexadecenoate), encoded by Acsl1 or Acsl3 or Acsbg1 or Acsl4 or Acsl6 or LOC100772169 or Acsbg2 or Acsl5 or LOC100773414 or Slc27a3.
- h2o + hexadec-2-enoyl-CoA -> H+ + CoA + hexadecenoate (n-c16:1) in the cytosol. acyl-CoA thioesterase (C16:1), encoded by Acot7 or Acot11 or Acot13 or LOC100773433.
- atp c10h12n5o13p3 + CoA + hexadecenoate (n-c16:1) -> amp c10h12n5o7p + diphosphate + trans-hexadec-2-enoyl-coa in the cytosol. EC:6.2.1.3, encoded by Acsl4 or Acsl3 or Acsbg2 or Slc27a2 or Acsl1 or Acsl6 or Acsl5.
- l-carnitine + trans-hexadec-2-enoyl-coa <-> CoA + trans-hexadec-2-enoyl carnitine in the cytosol. carnitine O-palmitoyltransferase, encoded by Cpt1c or Cpt1b or Cpt1a.
- trans-hexadec-2-enoyl carnitine [cytosol] -> trans-hexadec-2-enoyl carnitine [mitochondrion]. C161 transport into the mitochondria, encoded by Slc25a20.
- CoA + trans-hexadec-2-enoyl carnitine -> l-carnitine + trans-hexadec-2-enoyl-coa in the mitochondrion. C161 transport into the mitochondria, encoded by Cpt2.
- h2o + tetradecanoyl-coa (n-c14:0coa) -> H+ + CoA + tetradecanoate (n-c14:0) in the cytosol. acyl-CoA thioesterase (C14:0), encoded by Acot7 or Acot11 or Acot13 or LOC100773433.
- atp c10h12n5o13p3 + CoA + tetradecanoate (n-c14:0) -> amp c10h12n5o7p + diphosphate + tetradecanoyl-coa (n-c14:0coa) in the cytosol. fatty-acid--CoA ligase (tetradecanoate), encoded by Acsl3.
- H+ + o2 + NADPH + tetradecanoyl-coa (n-c14:0coa) -> 2 h2o + NADP+ + cis-7-tetradecenoyl-CoA in the cytosol. Stearoyl Coenzyme A 9-Desaturase, encoded by LOC100750890 or Scd5.
- atp c10h12n5o13p3 + CoA + 7z-tetradecenoic acid <-> amp c10h12n5o7p + diphosphate + cis-7-tetradecenoyl-CoA in the cytosol. Long-Chain-Fatty-Acid Coenzyme A Ligase, encoded by Acsl4 or Acsbg1 or Acsl3 or Acsbg2 or Slc27a2 or Acsl1 or Acsl6 or Acsl5.
- h2o + cis-7-tetradecenoyl-CoA -> H+ + CoA + 7z-tetradecenoic acid in the cytosol. Palmitoyl Coenzyme A Hydrolase, encoded by LOC100763447 or LOC100753824 or Acot7 or Baat or LOC100756541 or Them5 or Them4 or LOC100772859 or LOC100773433 or LOC118238884.
- l-carnitine + cis-7-tetradecenoyl-CoA <-> CoA + tetradecenoylcarnitine(7) in the cytosol. Carnitine O-Palmitoyltransferase, encoded by Cpt1a or Cpt1c or Cpt1b.
- H+ + o2 + NADPH + tetradecanoyl-coa (n-c14:0coa) -> 2 h2o + NADP+ + (5Z)-tetradecenoyl-CoA(4-) in the cytosol. Stearoyl Coenzyme A 9-Desaturase, encoded by LOC100750890 or Scd5.
- atp c10h12n5o13p3 + CoA + 5z-tetradecenoic acid <-> amp c10h12n5o7p + diphosphate + (5Z)-tetradecenoyl-CoA(4-) in the cytosol. Long-Chain-Fatty-Acid Coenzyme A Ligase, encoded by Acsl4 or Acsbg1 or Acsl3 or Acsbg2 or Slc27a2 or Acsl1 or Acsl6 or Acsl5.
- h2o + (5Z)-tetradecenoyl-CoA(4-) -> H+ + CoA + 5z-tetradecenoic acid in the cytosol. Palmitoyl Coenzyme A Hydrolase, encoded by LOC100753222 or LOC100753824 or Acot7 or Baat or LOC100756541 or Them5 or Them4 or LOC100772859 or LOC100773433 or LOC118238884.
- l-carnitine + (5Z)-tetradecenoyl-CoA(4-) <-> CoA + tetradecenoylcarnitine(9) in the cytosol. Carnitine O-Palmitoyltransferase, encoded by Cpt1a or Cpt1c or Cpt1b.
- l-carnitine + tetradecanoyl-coa (n-c14:0coa) <-> CoA + tetradecanoylcarnitine in the cytosol. Production of Myristoylcarnitine, encoded by Cpt1b or Cpt1a or Cpt1c or Cpt2.
- tetradecanoylcarnitine [cytosol] -> tetradecanoylcarnitine [mitochondrion]. transport into the mitochondria (carnitine), encoded by Slc25a20.
- h2o + dodecanoyl-coa (n-c12:0coa) -> H+ + CoA + dodecanoate (n-c12:0) in the cytosol. acyl-CoA thioesterase (C12:0), encoded by Acot7 or Acot11 or Acot13 or LOC100773433.
- 3 H+ + 2 NADPH + dodecanoyl-acp (n-c12:0acp) + malonyl coa c24h33n7o19p3s -> h2o + co2 + 2 NADP+ + CoA + myristoyl-acp (n-c14:0acp) in the cytosol. fatty-acid biosynthesis (n-C14:0ACP), encoded by Fasn.
- h2o + myristoyl-acp (n-c14:0acp) -> H+ + tetradecanoate (n-c14:0) + acyl carrier protein in the cytosol. fatty-acyl-ACP hydrolase, encoded by Fasn or Olah.
- 3 H+ + 2 NADPH + myristoyl-acp (n-c14:0acp) + malonyl coa c24h33n7o19p3s -> h2o + co2 + 2 NADP+ + CoA + palmitoyl-acp (n-c16:0acp) in the cytosol. fatty-acid biosynthesis (n-C16:0ACP), encoded by Fasn.
- h2o + palmitoyl-acp (n-c16:0acp) -> H+ + hexadecanoate (n-c16:0) + acyl carrier protein in the cytosol. fatty-acyl-ACP hydrolase, encoded by Fasn or Olah.
- 3 H+ + 2 NADPH + palmitoyl-acp (n-c16:0acp) + malonyl coa c24h33n7o19p3s -> h2o + co2 + 2 NADP+ + CoA + octadecanoyl-acp (n-c18:0acp) in the cytosol. fatty-acid biosynthesis (n-C18:0ACP), encoded by Fasn.
- NADP+ + palmitoyl-acp (n-c16:0acp) -> H+ + NADPH + trans-hexadec-2-enoyl-[acyl-carrier protein] in the cytosol. Hexadecanoyl-[Acyl-Carrier Protein:Malonyl Coenzyme A C-Acyltransferase (Decarboxylating, Oxoacyl- And Enoyl-Reducing And Thioester-Hydrolysing) Fatty Acid Biosynthesis, encoded by Fasn.
- NADP+ + myristoyl-acp (n-c14:0acp) -> H+ + NADPH + trans-tetradec-2-enoyl-[acyl-carrier protein] in the cytosol. Tetradecanoyl-[Acyl-Carrier Protein]:Malonyl Coenzyme A C-Acyltransferase (Decarboxylating, Oxoacyl- And Enoyl-Reducing And Thioester-Hydrolysing) Fatty Acid Biosynthesis, encoded by Fasn.
- NADP+ + dodecanoyl-acp (n-c12:0acp) -> H+ + NADPH + trans-dodec-2-enoyl-[acyl-carrier protein] in the cytosol. Dodecanoyl-[Acyl-Carrier Protein]: Malonyl Coenzyme A C-Acyltransferase (Decarboxylating, Oxoacyl- And Enoyl-Reducing And Thioester-Hydrolysing) Fatty Acid Biosynthesis, encoded by Fasn.
- NADP+ + decanoyl-acp -> H+ + NADPH + trans-dec-2-enoyl-[acyl-carrier protein] in the cytosol. Decanoyl-[Acyl-Carrier Protein]:Malonyl Coenzyme A C-Acyltransferase (Decarboxylating, Oxoacyl- And Enoyl-Reducing And Thioester-Hydrolysing) Fatty Acid Biosynthesis, encoded by Fasn.
- H+ + malonyl-[acyl-carrier protein] + butyryl-acp (n-c4:0acp) -> co2 + acyl carrier protein + 3-oxohexanoyl-[acyl-carrier protein] in the cytosol. 3-oxoacyl-[acyl-carrier-protein] synthase (n-C6:0) (EC 2.3.1.86), encoded by Fasn.
- H+ + NADPH + 3-oxohexanoyl-[acyl-carrier protein] -> NADP+ + (r)-3-hydroxyhexanoyl-[acyl-carrier protein] in the cytosol. 3-oxoacyl-[acyl-carrier-protein] reductase (n-C6:0) (EC 1.1.1.100, 2.3.1.-, 2.3.1.85), encoded by Fasn.
- (r)-3-hydroxyhexanoyl-[acyl-carrier protein] -> h2o + trans-hex-2-enoyl-[acyl-carrier protein] in the cytosol. (3R)-3-Hydroxybutanoyl-[Acyl-Carrier-Protein] Hydro-Lyase Fatty Acid Biosynthesis (EC 2.3.1.-, 2.3.1.85, 2.3.1.86), encoded by Fasn.
- H+ + NADPH + trans-hex-2-enoyl-[acyl-carrier protein] -> NADP+ + hexanoyl-acp (n-c6:0acp) in the cytosol. enoyl-[acyl-carrier-protein] reductase (NADPH) (n-C6:0) (EC 2.3.1.86), encoded by Fasn.
- H+ + malonyl-[acyl-carrier protein] + hexanoyl-acp (n-c6:0acp) -> co2 + acyl carrier protein + 3-oxooctanoyl-[acyl-carrier protein] in the cytosol. 3-oxoacyl-[acyl-carrier-protein] synthase (n-C8:0) (EC 2.3.1.86), encoded by Fasn.
- H+ + NADPH + 3-oxooctanoyl-[acyl-carrier protein] -> NADP+ + (r)-3-hydroxyoctanoyl-[acyl-carrier protein] in the cytosol. 3-oxoacyl-[acyl-carrier-protein] reductase (n-C8:0) (EC 1.1.1.100, 2.3.1.-, 2.3.1.85), encoded by Fasn.
- (r)-3-hydroxyoctanoyl-[acyl-carrier protein] -> h2o + trans-Oct-2-enoyl-[acyl-carrier protein] in the cytosol. 3-hydroxyacyl-[acyl-carrier-protein] dehydratase (n-C8:0) (EC 2.3.1.-, 2.3.1.85, 2.3.1.86), encoded by Fasn.
- H+ + NADPH + trans-Oct-2-enoyl-[acyl-carrier protein] -> NADP+ + octanoyl-acp in the cytosol. enoyl-[acyl-carrier-protein] reductase (NADPH) (n-C8:0) (EC 2.3.1.86), encoded by Fasn.
- NADP+ + octanoyl-acp -> H+ + NADPH + trans-Oct-2-enoyl-[acyl-carrier protein] in the cytosol. Octanoyl-[Acyl-Carrier Protein]:Malonyl Coenzyme A C-Acyltransferase (Decarboxylating, Oxoacyl- And Enoyl-Reducing And Thioester-Hydrolysing) Fatty Acid Biosynthesis, encoded by Fasn.
- NADP+ + hexanoyl-acp (n-c6:0acp) -> H+ + NADPH + trans-hex-2-enoyl-[acyl-carrier protein] in the cytosol. Hexanoyl-[Acyl-Carrier Protein]:Oxoacyl- And Enoyl-Reducing And Thioester-Hydrolysing) Fatty Acid Biosynthesis, encoded by Fasn.
- H+ + malonyl-[acyl-carrier protein] + pentanoyl-acp -> co2 + acyl carrier protein + 3-oxoheptanoyl-acp in the cytosol. Fatty-Acid Synthase, encoded by Fasn.
- H+ + NADPH + 3-oxoheptanoyl-acp -> NADP+ + 3-hydroxyheptanoyl-acp in the cytosol. Fatty-Acid Synthase, encoded by Fasn.
- 3-hydroxyheptanoyl-acp -> h2o + (2e)-heptenoyl-acp in the cytosol. Fatty-Acid Synthase, encoded by Fasn.
- H+ + NADPH + (2e)-heptenoyl-acp -> NADP+ + heptanoyl-acp in the cytosol. Fatty-Acid Synthase, encoded by Fasn.
- H+ + malonyl-[acyl-carrier protein] + heptanoyl-acp -> co2 + acyl carrier protein + 3-oxononanoyl-acp in the cytosol. Fatty-Acid Synthase, encoded by Fasn.
- H+ + NADPH + 3-oxononanoyl-acp -> NADP+ + 3-hydroxynonanoyl-acp in the cytosol. Fatty-Acid Synthase, encoded by Fasn.
- 3-hydroxynonanoyl-acp -> h2o + (2e)-nonenoyl-acp in the cytosol. Fatty-Acid Synthase, encoded by Fasn.
- H+ + NADPH + (2e)-nonenoyl-acp -> NADP+ + nonanoyl-acp in the cytosol. Fatty-Acid Synthase, encoded by Fasn.
- H+ + malonyl-[acyl-carrier protein] + nonanoyl-acp -> co2 + acyl carrier protein + 3-oxoundecanoyl-acp in the cytosol. Fatty-Acid Synthase, encoded by Fasn.
- H+ + NADPH + 3-oxoundecanoyl-acp -> NADP+ + 3-hydroxyundecanoyl-acp in the cytosol. Fatty-Acid Synthase, encoded by Fasn.
- 3-hydroxyundecanoyl-acp -> h2o + (2e)-undecenoyl-acp in the cytosol. Fatty-Acid Synthase, encoded by Fasn.
- H+ + NADPH + (2e)-undecenoyl-acp -> NADP+ + undecanoyl-acp in the cytosol. Fatty-Acid Synthase, encoded by Fasn.
- H+ + malonyl-[acyl-carrier protein] + undecanoyl-acp -> co2 + acyl carrier protein + 3-oxotridecanoyl-acp in the cytosol. Fatty-Acid Synthase, encoded by Fasn.
- H+ + NADPH + 3-oxotridecanoyl-acp -> NADP+ + 3-hydroxytridecanoyl-acp in the cytosol. Fatty-Acid Synthase, encoded by Fasn.
- 3-hydroxytridecanoyl-acp -> h2o + (2e)-tridecenoyl-acp in the cytosol. Fatty-Acid Synthase, encoded by Fasn.
- H+ + NADPH + (2e)-tridecenoyl-acp -> NADP+ + tridecanoyl-acp in the cytosol. Fatty-Acid Synthase, encoded by Fasn.
- h2o + tridecanoyl-acp -> tridecanoic acid + acyl carrier protein in the cytosol. Oleoyl-[Acyl-Carrier-Protein] Hydrolase, encoded by Olah or Fasn.
- atp c10h12n5o13p3 + CoA + tridecanoic acid <-> amp c10h12n5o7p + diphosphate + tridecanoyl coenzyme a in the cytosol. Long-Chain-Fatty-Acid Coenzyme A Ligase, encoded by Acsl4 or Acsbg1 or Acsl3 or Acsbg2 or Slc27a2 or Acsl1 or Acsl6 or Acsl5.
- h2o + tridecanoyl coenzyme a -> H+ + CoA + tridecanoic acid in the cytosol. Palmitoyl Coenzyme A Hydrolase, encoded by LOC100753222 or LOC100753824 or Acot7 or Baat or LOC100756541 or Them5 or Them4 or LOC100772859 or LOC100773433 or LOC118238884.
- CoA + tridecanoylcarnitine <-> l-carnitine + tridecanoyl coenzyme a in the cytosol. Carnitine O-Palmitoyltransferase, encoded by Cpt1a or Cpt1c or Cpt1b.
- c20:4-coa + l-carnitine <-> CoA + c20:4 carnitine in the cytosol. carnitine C20:4 transferase, encoded by Cpt1c or Cpt1b or Cpt1a.
- c20:4 carnitine [cytosol] -> c20:4 carnitine [mitochondrion]. arachidonic acid transport into the mitochondria, encoded by Slc25a20.
- CoA + c20:4 carnitine -> c20:4-coa + l-carnitine in the mitochondrion. arachidonic acid transport into the mitochondria, encoded by Cpt2.
- cervonyl coenzyme a + l-carnitine <-> CoA + cervonyl carnitine in the cytosol. carnitine C22:6 transferase, encoded by Cpt1c or Cpt1b or Cpt1a.
- cervonyl carnitine [cytosol] -> cervonyl carnitine [mitochondrion]. C226 transport into the mitochondria, encoded by Slc25a20.
- CoA + cervonyl carnitine -> l-carnitine + cervonyl coenzyme a in the mitochondrion. C226 transport into the mitochondria, encoded by Cpt2.
- FAD + cervonyl coenzyme a -> FADH2 + (2E,4Z,7Z,10Z,13Z,16Z,19Z)-docosaheptaenoyl-coenzyme A in the mitochondrion. acyl-CoA dehydrogenase (n-3,C22:6), encoded by Acadvl.
- h2o + (2E,4Z,7Z,10Z,13Z,16Z,19Z)-docosaheptaenoyl-coenzyme A <-> 3(s)-hydroxy-docosa-7,10,13,16-all-cis-tetraenoyl-coa in the mitochondrion. 3-hydroxyacyl-CoA dehydratase (n-3,C22:6), encoded by Hadha.
- NAD+ + 3(s)-hydroxy-docosa-7,10,13,16-all-cis-tetraenoyl-coa -> H+ + NADH + (7Z,10Z,13Z,16Z)-3-oxodocosatetraenoyl-CoA(4-) in the mitochondrion. 3-hydroxyacyl-CoA dehydrogenase (n-3,C22:6), encoded by Hadha.
- CoA + (7Z,10Z,13Z,16Z)-3-oxodocosatetraenoyl-CoA(4-) -> acetyl-coa + timnodonyl coenzyme a in the mitochondrion. acetyl-CoA C-acyltransferase (n-3,C22:6), encoded by Acaa2 or Hadhb.
- h2o + cervonyl coenzyme a -> CoA + H+ + cervonic acid, c22:6 n-3 in the mitochondrion. acyl-coenzyme A thioesterase (n-C22:6CoA), encoded by Acot7 or Acot11 or Acot13 or Acot12 or Them4.
- 10 h2o + 10 CoA + 10 NAD+ + 4 FAD + cervonyl coenzyme a -> 11 acetyl-coa + 10 H+ + 10 NADH + 4 FADH2 in the mitochondrion. Beta Oxidation of Long Chain Fatty Acid, encoded by Acads or Acadm.
- FAD + cervonyl coenzyme a -> FADH2 + 2,4,7,10,13,16,19-docosaheptenoyl coenzyme a in the mitochondrion. Fatty Acid Beta Oxidation (C22:6->C22:7), Mitochondrial, encoded by Acadvl.
- H+ + NADPH + 2,4,7,10,13,16,19-docosaheptenoyl coenzyme a -> NADP+ + 3,7,10,13,16,19-docosahexenoyl coenzyme a in the mitochondrion. Fatty Acid Beta Oxidation (C22:7->C22:6), Mitochondrial, encoded by Decr1.
- 3,7,10,13,16,19-docosahexenoyl coenzyme a -> (2E,7Z,10Z,13Z,16Z,19Z)-docosahexaenoyl-coenzyme A in the mitochondrion. Isomerization (C22:6), Mitochondrial, encoded by Eci1.
- h2o + CoA + NAD+ + (2E,7Z,10Z,13Z,16Z,19Z)-docosahexaenoyl-coenzyme A -> acetyl-coa + H+ + NADH + (5Z,8Z,11Z,14Z,17Z)-icosapentaenoyl-CoA(4-) in the mitochondrion. Fatty Acid Beta Oxidation (C22:6->C20:5), Mitochondrial, encoded by Acadvl and Hadha and Hadhb.
- h2o + (5Z,8Z,11Z,14Z,17Z)-icosapentaenoyl-CoA(4-) -> CoA + H+ + 5,8,11,14,17-eicosapentenoic acid in the mitochondrion. Hydrolysis of 5, 8, 11, 14, 17-Eicosapentenoylcoa to 5, 8, 11, 14, 17-Eicosapentenoic Acid, encoded by LOC100753522 or Acot7 or LOC100761464 or Acot13.
- h2o + CoA + NAD+ + FAD + (5Z,8Z,11Z,14Z,17Z)-icosapentaenoyl-CoA(4-) -> acetyl-coa + H+ + NADH + FADH2 + (3z,6z,9z,12z,15z)-octadecapentaenoyl-coa (c18:5 fatty acyl-coa, derived from c20:5) in the mitochondrion. Fatty Acid Beta Oxidation (C20:5->C18:5), Mitochondrial, encoded by Acadvl and Hadha and Hadhb.
- l-carnitine + clupanodonyl coa <-> CoA + clupanodonyl carnitine in the cytosol. carnitine O-palmitoyltransferase, encoded by Cpt1c or Cpt1b or Cpt1a.
- clupanodonyl carnitine [cytosol] -> clupanodonyl carnitine [mitochondrion]. transport into the mitochondria (carnitine), encoded by Slc25a20.
- CoA + clupanodonyl carnitine -> l-carnitine + clupanodonyl coa in the mitochondrion. carnitine transferase, encoded by Cpt2.
- FAD + clupanodonyl coa -> FADH2 + 2-trans-7,10,13,16,19-all-cis-docosahexaenoyl-coa in the mitochondrion. acyl-CoA dehydrogenase (n-3,C22:5), encoded by Acadvl.
- h2o + 2-trans-7,10,13,16,19-all-cis-docosahexaenoyl-coa <-> 3(s)-hydroxy-docosa-7,10,13,16,19-all-cis-pentaenoyl-coa in the mitochondrion. 3-hydroxyacyl-CoA dehydratase (n-3,C22:5), encoded by Hadha.
- NAD+ + 3(s)-hydroxy-docosa-7,10,13,16,19-all-cis-pentaenoyl-coa -> H+ + NADH + 3-oxo-docosa-7,10,13,16,19-all-cis-pentaenoyl-coa in the mitochondrion. 3-hydroxyacyl-CoA dehydrogenase (n-3,C22:5), encoded by Hadha.
- CoA + 3-oxo-docosa-7,10,13,16,19-all-cis-pentaenoyl-coa -> acetyl-coa + timnodonyl coenzyme a in the mitochondrion. acetyl-CoA C-acyltransferase (n-3,C22:5), encoded by Acaa2 or Hadhb.
- 10 h2o + 10 CoA + 10 NAD+ + 5 FAD + clupanodonyl coa -> 11 acetyl-coa + 10 H+ + 10 NADH + 5 FADH2 in the mitochondrion. Enoyl Coenzyme A Hydratase, encoded by Hsd17b10 or Acadvl or Acadl or Acadm or Echs1 or Hadhb or Acaa2 or Acad9.
- l-carnitine + dihomo-gamma-linolenyl coenzyme a <-> CoA + O-dihomo-gamma-linolenyl-L-carnitine in the cytosol. carnitine O-palmitoyltransferase, encoded by Cpt1c or Cpt1b or Cpt1a.
- O-dihomo-gamma-linolenyl-L-carnitine [cytosol] -> O-dihomo-gamma-linolenyl-L-carnitine [mitochondrion]. transport into the mitochondria (carnitine), encoded by Slc25a20.
- CoA + O-dihomo-gamma-linolenyl-L-carnitine -> l-carnitine + dihomo-gamma-linolenyl coenzyme a in the mitochondrion. carnitine fatty-acyl transferase (Dihomo-gamma-linolenyl carnitine), encoded by Cpt2.
- h2o + CoA + NAD+ + FAD + dihomo-gamma-linolenyl coenzyme a -> acetyl-coa + H+ + NADH + FADH2 + gamma-linolenoyl-coa in the mitochondrion. Beta oxidation of fatty acid, encoded by (Acadvl or Acadl) and Hadha and Hadhb.
- FAD + dihomo-gamma-linolenyl coenzyme a -> FADH2 + (2E,8Z,11Z,14Z)-icosatetraenoyl-CoA(4-) in the mitochondrion. acyl-CoA dehydrogenase (n-6,C20:3), encoded by Acadl or Acadvl or Acad9.
- l-carnitine + 4,8 dimethylnonanoyl-coa <-> CoA + 4,8 dimethylnonanoyl carnitine in the cytosol. carnitine O-palmitoyltransferase, encoded by Cpt1c or Cpt1b or Cpt1a.
- l-carnitine + eicosatetranoyl coenzyme a <-> CoA + eicosatetranoyl carnitine in the cytosol. carnitine O-palmitoyltransferase, encoded by Cpt1c or Cpt1b or Cpt1a.
- eicosatetranoyl carnitine [cytosol] -> eicosatetranoyl carnitine [mitochondrion]. transport into the mitochondria (carnitine), encoded by Slc25a20.
- CoA + eicosatetranoyl carnitine -> l-carnitine + eicosatetranoyl coenzyme a in the mitochondrion. carnitine fatty-acyl transferase (eicosatetranoyl carnitine), encoded by Cpt2.
- FAD + eicosatetranoyl coenzyme a -> FADH2 + eicosa-2e,8z,11z,14z,17z-pentaenoyl-coa in the mitochondrion. acyl-CoA dehydrogenase (n-3,C20:4), encoded by Acadvl.
- h2o + eicosa-2e,8z,11z,14z,17z-pentaenoyl-coa <-> 3(s)-hydroxy-all-cis-8,11,14,17-eicosatetraenoyl-coa in the mitochondrion. 3-hydroxyacyl-CoA dehydratase (n-3,C20:4), encoded by Hadha.
- NAD+ + 3(s)-hydroxy-all-cis-8,11,14,17-eicosatetraenoyl-coa -> H+ + NADH + 3-oxo-eicosa-8,11,14,17-all-cis-tetraenoyl-coa in the mitochondrion. 3-hydroxyacyl-CoA dehydrogenase (n-3,C20:4), encoded by Hadha.
- CoA + 3-oxo-eicosa-8,11,14,17-all-cis-tetraenoyl-coa -> acetyl-coa + stearidonyl coenzyme a in the mitochondrion. acetyl-CoA C-acyltransferase (n-3,C20:4), encoded by Acaa2 or Hadhb.
- h2o + CoA + NAD+ + FAD + eicosatetranoyl coenzyme a -> acetyl-coa + H+ + NADH + FADH2 + stearidonyl coenzyme a in the mitochondrion. Beta Oxidation Fatty Acid, encoded by (Acadvl or Acadl) and Hadha and Hadhb.

Subsystem: FATTY ACID METABOLISM